Mycobacterium_tuberculosis_H37Rv_SEED_model (yw595/SEED): Ubiquinone Biosynthesis
Organism: Mycobacterium tuberculosis H37Rv
4 reactions and 5 genes.

reaction | equation | compartment | EC | gene rule | PMID
rxn00966: chorismate pyruvate-lyase (4-hydroxybenzoate-forming) | Chorismate => Pyruvate + 4-Hydroxybenzoate | cytosol | 4.1.3.40 | peg.2951 | -
rxn03394 | NADPH + O2 + H+ + 2-Octaprenylphenol => H2O + NADP + 2-Octaprenyl-6-hydroxyphenol | cytosol | 1.14.13.- | (peg.3199) or (peg.647) | -
rxn03395: 2-octaprenyl-6-hydroxyphenol methylase | S-Adenosyl-L-methionine + 2-Octaprenyl-6-hydroxyphenol <=> S-Adenosyl-homocysteine + H+ + 2-Octaprenyl-6-methoxyphenol | cytosol | 2.1.1.64 | peg.2069 | -
rxn03397 | S-Adenosyl-L-methionine + 2-Octaprenyl-6-methoxy-1,4-benzoquinone => S-Adenosyl-homocysteine + H+ + 2-Octaprenyl-3-methyl-6-methoxy-1,4-benzoquinone | cytosol | 2.1.1.- | peg.558 | -